Full_Data_Base.xml (MarindeMasLab/THG_The-Human-GEM-protocol): Biosynthesis of unsaturated fatty acids
Organism: an organism or community that the file does not name
60 reactions and 11 genes.

1. R12171_cytosol, EC 1.14.19.3
   Oxygen + H+ + 1.5 (11Z,14Z)-Icosadienoyl-CoA -> 2 H2O + 1.5 8,11,14-Eicosatrienoyl-CoA  (cytosol)
   Genes: FADS2

2. R11059_cytosol, EC 1.14.19.44
   Oxygen + H+ + 1.5 8,11,14-Eicosatrienoyl-CoA -> 2 H2O + 1.5 Arachidonyl-CoA  (cytosol)
   Genes: FADS1

3. R08183_cytosol, EC 3.1.2.2
   Arachidonyl-CoA + H2O -> CoA + Arachidonate + H+  (cytosol)
   Genes: ACOT2 or ACOT8 or ACOT7L or HS or ACOT4 or ACOT7

4. R08182_cytosol, EC 3.1.2.2
   8,11,14-Eicosatrienoyl-CoA + H2O -> CoA + Dihomo-gamma-linolenate + H+  (cytosol)
   Genes: ACOT2 or ACOT8 or ACOT7L or HS or ACOT4 or ACOT7

5. R12171_endoplasmic reticulum, EC 1.14.19.3
   Oxygen + H+ + 1.5 (11Z,14Z)-Icosadienoyl-CoA -> 2 H2O + 1.5 8,11,14-Eicosatrienoyl-CoA  (endoplasmic reticulum)
   Genes: FADS2

6. R11059_endoplasmic reticulum, EC 1.14.19.44
   Oxygen + H+ + 1.5 8,11,14-Eicosatrienoyl-CoA -> 2 H2O + 1.5 Arachidonyl-CoA  (endoplasmic reticulum)
   Genes: FADS1

7. R12173_cytosol, EC 1.14.19.1
   Oxygen + H+ + 1.5 Palmitoyl-CoA -> 2 H2O + 1.5 Palmitoleoyl-CoA  (cytosol)
   Genes: SCD or FADS6

8. R12173_endoplasmic reticulum, EC 1.14.19.1
   Oxygen + H+ + 1.5 Palmitoyl-CoA -> 2 H2O + 1.5 Palmitoleoyl-CoA  (endoplasmic reticulum)
   Genes: SCD5 or SCD

9. R12173_nucleus, EC 1.14.19.1
   Oxygen + H+ + 1.5 Palmitoyl-CoA -> 2 H2O + 1.5 Palmitoleoyl-CoA  (nucleus)
   Genes: SCD

10. R08179_peroxisome, EC 3.1.2.2
   (5Z,8Z,11Z,14Z,17Z)-Icosapentaenoyl-CoA + H2O -> CoA + (5Z,8Z,11Z,14Z,17Z)-Icosapentaenoic acid + H+  (compartment x)
   Genes: ACOT2 or ACOT8 or ACOT4

11. R12172_cytosol, EC 1.14.19.3
   Oxygen + 6 H+ + Palmitoyl-CoA -> 2 H2O + Sapienoyl-CoA  (cytosol)
   Genes: FADS2

12. R12172_endoplasmic reticulum, EC 1.14.19.3
   Oxygen + 6 H+ + Palmitoyl-CoA -> 2 H2O + Sapienoyl-CoA  (endoplasmic reticulum)
   Genes: FADS2

13. R11059_mitochondria, EC 1.14.19.44
   Oxygen + H+ + 1.5 8,11,14-Eicosatrienoyl-CoA -> 2 H2O + 1.5 Arachidonyl-CoA  (mitochondrion)
   Genes: FADS1

14. R08183_mitochondria, EC 3.1.2.2
   Arachidonyl-CoA + H2O -> CoA + Arachidonate + H+  (mitochondrion)
   Genes: ACOT2

15. R11110_cytosol, EC 1.14.19.3
   Oxygen + H+ + 1.5 (9Z,12Z,15Z,18Z,21Z)-Tetracosapentaenoyl-CoA -> 2 H2O + 1.5 (6Z,9Z,12Z,15Z,18Z,21Z)-Tetracosahexaenoyl-CoA  (cytosol)
   Genes: FADS2

16. R11110_endoplasmic reticulum, EC 1.14.19.3
   Oxygen + H+ + 1.5 (9Z,12Z,15Z,18Z,21Z)-Tetracosapentaenoyl-CoA -> 2 H2O + 1.5 (6Z,9Z,12Z,15Z,18Z,21Z)-Tetracosahexaenoyl-CoA  (endoplasmic reticulum)
   Genes: FADS2

17. R03814_cytosol, EC 1.14.19.3
   Oxygen + H+ + 1.5 Linoleoyl-CoA -> 2 H2O + 1.5 gamma-Linolenoyl-CoA  (cytosol)
   Genes: FADS2

18. R08181_cytosol, EC 3.1.2.2
   gamma-Linolenoyl-CoA + H2O -> CoA + (6Z,9Z,12Z)-Octadecatrienoic acid + H+  (cytosol)
   Genes: ACOT2 or ACOT8 or ACOT7L or HS or ACOT4 or ACOT7

19. R03814_endoplasmic reticulum, EC 1.14.19.3
   Oxygen + H+ + 1.5 Linoleoyl-CoA -> 2 H2O + 1.5 gamma-Linolenoyl-CoA  (endoplasmic reticulum)
   Genes: FADS2

20. R08174_cytosol, EC 3.1.2.2
   Stearoyl-CoA + H2O -> CoA + Octadecanoic acid + H+  (cytosol)
   Genes: ACOT2 or ACOT8 or ACOT7L or HS or ACOT4 or ACOT7

21. R08174_peroxisome, EC 3.1.2.2
   Stearoyl-CoA + H2O -> CoA + Octadecanoic acid + H+  (compartment x)
   Genes: ACOT2 or ACOT8 or ACOT4

22. R08174_mitochondria, EC 3.1.2.2
   Stearoyl-CoA + H2O -> CoA + Octadecanoic acid + H+  (mitochondrion)
   Genes: ACOT2

23. R08181_peroxisome, EC 3.1.2.2
   gamma-Linolenoyl-CoA + H2O -> CoA + (6Z,9Z,12Z)-Octadecatrienoic acid + H+  (compartment x)
   Genes: ACOT2 or ACOT8 or ACOT4

24. R08181_mitochondria, EC 3.1.2.2
   gamma-Linolenoyl-CoA + H2O -> CoA + (6Z,9Z,12Z)-Octadecatrienoic acid + H+  (mitochondrion)
   Genes: ACOT2

25. R08175_cytosol, EC 3.1.2.2
   Eicosanoyl-CoA + H2O -> CoA + Icosanoic acid + H+  (cytosol)
   Genes: ACOT2 or ACOT8 or ACOT7L or HS or ACOT4 or ACOT7

26. R08175_peroxisome, EC 3.1.2.2
   Eicosanoyl-CoA + H2O -> CoA + Icosanoic acid + H+  (compartment x)
   Genes: ACOT2 or ACOT8 or ACOT4

27. R08175_mitochondria, EC 3.1.2.2
   Eicosanoyl-CoA + H2O -> CoA + Icosanoic acid + H+  (mitochondrion)
   Genes: ACOT2

28. R12170_cytosol, EC 1.14.19.3
   Oxygen + H+ + 1.5 (11Z,14Z,17Z)-Icosatrienoyl-CoA -> 2 H2O + 1.5 (8Z,11Z,14Z,17Z)-Icosatetraenoyl-CoA  (cytosol)
   Genes: FADS2

29. R11060_cytosol, EC 1.14.19.44
   Oxygen + H+ + 1.5 (8Z,11Z,14Z,17Z)-Icosatetraenoyl-CoA -> 2 H2O + 1.5 (5Z,8Z,11Z,14Z,17Z)-Icosapentaenoyl-CoA  (cytosol)
   Genes: FADS1

30. R08179_cytosol, EC 3.1.2.2
   (5Z,8Z,11Z,14Z,17Z)-Icosapentaenoyl-CoA + H2O -> CoA + (5Z,8Z,11Z,14Z,17Z)-Icosapentaenoic acid + H+  (cytosol)
   Genes: ACOT2 or ACOT8 or ACOT7L or HS or ACOT4 or ACOT7

31. R12170_endoplasmic reticulum, EC 1.14.19.3
   Oxygen + H+ + 1.5 (11Z,14Z,17Z)-Icosatrienoyl-CoA -> 2 H2O + 1.5 (8Z,11Z,14Z,17Z)-Icosatetraenoyl-CoA  (endoplasmic reticulum)
   Genes: FADS2

32. R11060_endoplasmic reticulum, EC 1.14.19.44
   Oxygen + H+ + 1.5 (8Z,11Z,14Z,17Z)-Icosatetraenoyl-CoA -> 2 H2O + 1.5 (5Z,8Z,11Z,14Z,17Z)-Icosapentaenoyl-CoA  (endoplasmic reticulum)
   Genes: FADS1

33. R08178_cytosol, EC 3.1.2.2
   (9Z,12Z,15Z)-Octadecatrienoyl-CoA + H2O -> CoA + (9Z,12Z,15Z)-Octadecatrienoic acid + H+  (cytosol)
   Genes: ACOT2 or ACOT8 or ACOT7L or HS or ACOT4 or ACOT7

34. R08178_peroxisome, EC 3.1.2.2
   (9Z,12Z,15Z)-Octadecatrienoyl-CoA + H2O -> CoA + (9Z,12Z,15Z)-Octadecatrienoic acid + H+  (compartment x)
   Genes: ACOT2 or ACOT8 or ACOT4

35. R08178_mitochondria, EC 3.1.2.2
   (9Z,12Z,15Z)-Octadecatrienoyl-CoA + H2O -> CoA + (9Z,12Z,15Z)-Octadecatrienoic acid + H+  (mitochondrion)
   Genes: ACOT2

36. R08180_cytosol, EC 3.1.2.2
   (4Z,7Z,10Z,13Z,16Z,19Z)-Docosahexaenoyl-CoA + H2O -> CoA + (4Z,7Z,10Z,13Z,16Z,19Z)-Docosahexaenoic acid + H+  (cytosol)
   Genes: ACOT2 or ACOT8 or ACOT7L or HS or ACOT4 or ACOT7

37. R08180_peroxisome, EC 3.1.2.2
   (4Z,7Z,10Z,13Z,16Z,19Z)-Docosahexaenoyl-CoA + H2O -> CoA + (4Z,7Z,10Z,13Z,16Z,19Z)-Docosahexaenoic acid + H+  (compartment x)
   Genes: ACOT2 or ACOT8 or ACOT4

38. R08180_mitochondria, EC 3.1.2.2
   (4Z,7Z,10Z,13Z,16Z,19Z)-Docosahexaenoyl-CoA + H2O -> CoA + (4Z,7Z,10Z,13Z,16Z,19Z)-Docosahexaenoic acid + H+  (mitochondrion)
   Genes: ACOT2

39. R12169_mitochondria, EC 1.14.19.44
   Oxygen + H+ + 1.5 (8Z,11Z)-Icosadienoyl-CoA -> 2 H2O + 1.5 (5Z,8Z,11Z)-Icosatrienoyl-CoA  (mitochondrion)
   Genes: FADS1

40. R08183_peroxisome, EC 3.1.2.2
   Arachidonyl-CoA + H2O -> CoA + Arachidonate + H+  (compartment x)
   Genes: ACOT2 or ACOT8 or ACOT4

41. R08176_cytosol, EC 3.1.2.2
   Oleoyl-CoA + H2O -> CoA + (9Z)-Octadecenoic acid + H+  (cytosol)
   Genes: ACOT2 or ACOT8 or ACOT7L or HS or ACOT4 or ACOT7

42. R08176_peroxisome, EC 3.1.2.2
   Oleoyl-CoA + H2O -> CoA + (9Z)-Octadecenoic acid + H+  (compartment x)
   Genes: ACOT2 or ACOT8 or ACOT4

43. R08176_mitochondria, EC 3.1.2.2
   Oleoyl-CoA + H2O -> CoA + (9Z)-Octadecenoic acid + H+  (mitochondrion)
   Genes: ACOT2

44. R08182_peroxisome, EC 3.1.2.2
   8,11,14-Eicosatrienoyl-CoA + H2O -> CoA + Dihomo-gamma-linolenate + H+  (compartment x)
   Genes: ACOT2 or ACOT8 or ACOT4

45. R08182_mitochondria, EC 3.1.2.2
   8,11,14-Eicosatrienoyl-CoA + H2O -> CoA + Dihomo-gamma-linolenate + H+  (mitochondrion)
   Genes: ACOT2

46. R07933_cytosol, EC 1.14.19.3
   Oxygen + H+ + 1.5 (9Z,12Z,15Z)-Octadecatrienoyl-CoA -> 2 H2O + 1.5 (6Z,9Z,12Z,15Z)-Octadecatetraenoyl-CoA  (cytosol)
   Genes: FADS2

47. R07933_endoplasmic reticulum, EC 1.14.19.3
   Oxygen + H+ + 1.5 (9Z,12Z,15Z)-Octadecatrienoyl-CoA -> 2 H2O + 1.5 (6Z,9Z,12Z,15Z)-Octadecatetraenoyl-CoA  (endoplasmic reticulum)
   Genes: FADS2

48. R11060_mitochondria, EC 1.14.19.44
   Oxygen + H+ + 1.5 (8Z,11Z,14Z,17Z)-Icosatetraenoyl-CoA -> 2 H2O + 1.5 (5Z,8Z,11Z,14Z,17Z)-Icosapentaenoyl-CoA  (mitochondrion)
   Genes: FADS1

49. R08179_mitochondria, EC 3.1.2.2
   (5Z,8Z,11Z,14Z,17Z)-Icosapentaenoyl-CoA + H2O -> CoA + (5Z,8Z,11Z,14Z,17Z)-Icosapentaenoic acid + H+  (mitochondrion)
   Genes: ACOT2

50. R11111_cytosol, EC 1.14.19.3
   Oxygen + H+ + 1.5 (9Z,12Z,15Z,18Z)-Tetracosatetraenoyl-CoA -> 2 H2O + 1.5 (6Z,9Z,12Z,15Z,18Z)-Tetracosapentaenoyl-CoA  (cytosol)
   Genes: FADS2

51. R11111_endoplasmic reticulum, EC 1.14.19.3
   Oxygen + H+ + 1.5 (9Z,12Z,15Z,18Z)-Tetracosatetraenoyl-CoA -> 2 H2O + 1.5 (6Z,9Z,12Z,15Z,18Z)-Tetracosapentaenoyl-CoA  (endoplasmic reticulum)
   Genes: FADS2

52. R12168_cytosol, EC 1.14.19.3
   Oxygen + H+ + 1.5 Icosenoyl-CoA -> 2 H2O + 1.5 (8Z,11Z)-Icosadienoyl-CoA  (cytosol)
   Genes: FADS2

53. R12169_cytosol, EC 1.14.19.44
   Oxygen + H+ + 1.5 (8Z,11Z)-Icosadienoyl-CoA -> 2 H2O + 1.5 (5Z,8Z,11Z)-Icosatrienoyl-CoA  (cytosol)
   Genes: FADS1

54. R12168_endoplasmic reticulum, EC 1.14.19.3
   Oxygen + H+ + 1.5 Icosenoyl-CoA -> 2 H2O + 1.5 (8Z,11Z)-Icosadienoyl-CoA  (endoplasmic reticulum)
   Genes: FADS2

55. R12169_endoplasmic reticulum, EC 1.14.19.44
   Oxygen + H+ + 1.5 (8Z,11Z)-Icosadienoyl-CoA -> 2 H2O + 1.5 (5Z,8Z,11Z)-Icosatrienoyl-CoA  (endoplasmic reticulum)
   Genes: FADS1

56. R08177_cytosol, EC 3.1.2.2
   Linoleoyl-CoA + H2O -> CoA + Linoleate + H+  (cytosol)
   Genes: ACOT2 or ACOT8 or ACOT7L or HS or ACOT4 or ACOT7

57. R08177_peroxisome, EC 3.1.2.2
   Linoleoyl-CoA + H2O -> CoA + Linoleate + H+  (compartment x)
   Genes: ACOT2 or ACOT8 or ACOT4

58. R08177_mitochondria, EC 3.1.2.2
   Linoleoyl-CoA + H2O -> CoA + Linoleate + H+  (mitochondrion)
   Genes: ACOT2

59. R12167_cytosol, EC 1.14.19.3
   Oxygen + H+ + 1.5 Oleoyl-CoA -> 2 H2O + 1.5 (6Z,9Z)-Octadecadienoyl-CoA  (cytosol)
   Genes: FADS2

60. R12167_endoplasmic reticulum, EC 1.14.19.3
   Oxygen + H+ + 1.5 Oleoyl-CoA -> 2 H2O + 1.5 (6Z,9Z)-Octadecadienoyl-CoA  (endoplasmic reticulum)
   Genes: FADS2

Genes: FADS2, SCD, FADS6, SCD5, ACOT2, ACOT8, ACOT7L, HS, ACOT4, ACOT7, FADS1